One subsystem of C_beijerinckii_13821 (DriesClose/Validation-PaRMMoSaHN), a genome-scale metabolic model of an organism or community that the file does not name: 11 reactions and 9 genes.

1. D-Glycerate:NAD+ 2-oxidoreductase, EC 1.1.1.26
   NAD + Glycerate <-> H+ + NADH + Hydroxypyruvate  (cytosol)
   Genes: EGBHEG_05940 or EGBHEG_12360 or EGBHEG_21415
   KEGG R01388; MetaNetX MNXR100325

2. L-Serine:glyoxylate aminotransferase, EC 2.6.1.45
   Glyoxalate + L-Serine <-> Glycine + Hydroxypyruvate  (cytosol)
   Genes: EGBHEG_26590
   KEGG R00588; MetaNetX MNXR104361

3. 5,10-Methylenetetrahydrofolate:glycine hydroxymethyltransferase, EC 2.1.2.1
   H2O + Glycine + 5-10-Methylenetetrahydrofolate <-> L-Serine + Tetrahydrofolate  (cytosol)
   Genes: EGBHEG_00590
   KEGG R00945; MetaNetX MNXR100142

4. 5,10-methylenetetrahydromethanopterin:glycine hydroxymethyltransferase, EC 2.1.2.1
   L-Serine + H4MPT -> H2O + Glycine + 5,10-Methylenetetrahydromethanopterin  (cytosol)
   Genes: EGBHEG_00590

5. D-Glycerate:NADP+ 2-oxidoreductase, EC 1.1.1.81
   NADP + Glycerate <-> H+ + NADPH + Hydroxypyruvate  (cytosol)
   Genes: EGBHEG_05940
   KEGG R01392; MetaNetX MNXR100336

6. 2,3-bisphospho-D-glycerate 2-phosphohydrolase, EC 5.4.2.11, 3.1.3.13
   H2O + DPG -> Phosphate + 2 H+ + 3-Phosphoglycerate  (cytosol)
   Genes: EGBHEG_00010

7. 2-Phospho-D-glycerate 2,3-phosphomutase, EC 5.4.2.12
   2-Phospho-D-glycerate <-> 3-Phosphoglycerate  (cytosol)
   Genes: EGBHEG_00010 or EGBHEG_25945
   KEGG R01518; MetaNetX MNXR102547

8. 3-Phospho-D-erythronate hydro-lyase, EC 4.2.1.11
   3-Phospho-D-erythronate <-> H2O + Phosphoenol-4-deoxy-3-tetrulosonate  (cytosol)
   Genes: EGBHEG_25955
   KEGG R04206; MetaNetX MNXR108733

9. ATP:(R)-glycerate 2-phosphotransferase, EC 2.7.1.31
   ATP + Glycerate -> H+ + ADP + 2-Phospho-D-glycerate  (cytosol)
   Genes: EGBHEG_08935
   KEGG R08572; MetaNetX MNXR100329

10. 2-phospho-D-glycerate hydro-lyase (phosphoenolpyruvate-forming), EC 4.2.1.11
   2-Phospho-D-glycerate <-> H2O + Phosphoenolpyruvate  (cytosol)
   Genes: EGBHEG_25955
   KEGG R00658; MetaNetX MNXR97932

11. phosphate:oxaloacetate carboxy-lyase (adding phosphate;phosphoenolpyruvate-forming), EC 4.1.1.31
   H2O + CO2 + Phosphoenolpyruvate -> Phosphate + H+ + Oxaloacetate  (cytosol)
   KEGG R00345; MetaNetX MNXR103096

Genes: EGBHEG_26590, EGBHEG_25955, EGBHEG_00590, EGBHEG_05940, EGBHEG_12360, EGBHEG_21415, EGBHEG_00010, EGBHEG_25945, EGBHEG_08935

Subsystem: formaldehyde assimilation I (serine pathway)